One subsystem of Path2Models BMID000000142015, a genome-scale metabolic model of Chlamydia trachomatis serovar A (strain A2497): 1 reaction and 1 gene.
The model assigns no subsystems; reactions are grouped by the KEGG pathway of their KEGG reaction, so a group may be only a fragment of its pathway. Arrows are two-way because the pipeline did not curate directions.

- 2-oxoglutarate + L-phenylalanine ⇌ keto-phenylpyruvate + L-glutamate in the intracellular. L-Phenylalanine:2-oxoglutarate aminotransferase (EC 2.6.1.1, 2.6.1.24, 2.6.1.42, 2.6.1.5, 2.6.1.57, 2.6.1.58, 2.6.1.60, 2.6.1.7, 2.6.1.9), encoded by MetaCyc_GJU4_672_MONOMER.

Subsystem: Phenylalanine metabolism